formate assimilation into 5,10-methylenetetrahydrofolate in Isoalcanivorax pacificus
Subsystem of Alcanivorax-pacificus (paromita98/RECONSTRUCTION-OF-GENOME-SCALE-METABOLIC-MODEL), a genome-scale metabolic model of Isoalcanivorax pacificus. It holds 3 reactions and 1 gene.

1. Formate:tetrahydrofolate ligase (ADP-forming), EC 6.3.4.3
   ATP + Formate + Tetrahydrofolate → Phosphate + ADP + 10-Formyltetrahydrofolate  (cytosol)

2. 5,10-Methenyltetrahydrofolate 5-hydrolase(decyclizing), EC 3.5.4.9
   H2O + 5-10-Methenyltetrahydrofolate ⇌ H+ + 10-Formyltetrahydrofolate  (cytosol)
   Genes: NZ_CP004387_1_2198625_2199458

3. 5,10-methylenetetrahydrofolate:NADP+ oxidoreductase, EC 1.5.1.5
   NADP + 5-10-Methylenetetrahydrofolate ⇌ NADPH + 5-10-Methenyltetrahydrofolate  (cytosol)
   Genes: NZ_CP004387_1_2198625_2199458